# Cardiolipin Biosynthesis CL(a-13:0/a-17:0/a-25:0/18:2(9Z,11Z))[rac] (SMP0546047)

Organism: Bos taurus
Category: Metabolite Pathway / Metabolic
Propagated by homology from SMP0366255

## Reactions among these elements
1. Dihydroxyacetone phosphate + NADH => Glycerol 3-phosphate + NAD; enzyme: Glycerol-3-phosphate dehydrogenase [NAD(+)], cytoplasmic (GPD1)
2. Anteisotridecanoyl-CoA + Glycerol 3-phosphate => Coenzyme A + LysoPA(a-13:0/0:0); enzyme: Glycerol-3-phosphate acyltransferase
3. LysoPA(a-13:0/0:0) + Anteisoheptadecanoyl-CoA => PA(a-13:0/a-17:0) + Coenzyme A; enzyme: 1-Acyl-sn-glycerol-3-phosphate acyltransferase epsilon
4. Cytidine triphosphate + PA(a-13:0/a-17:0) => Pyrophosphate + CDP-DG(a-13:0/a-17:0); enzyme: Phosphatidate cytidylyltransferase 2
5. CDP-DG(a-13:0/a-17:0) + Glycerol 3-phosphate => PGP(a-13:0/a-17:0) + Cytidine monophosphate; enzyme: CDP-diacylglycerol--glycerol-3-phosphate 3-phosphatidyltransferase, mitochondrial

## Proteins
Glycerol-3-phosphate dehydrogenase [NAD(+)], cytoplasmic (GPD1, Q5EA88); Glycerol-3-phosphate dehydrogenase [NAD(+)], cytoplasmic (GPD1, Q2HJE6); Phosphatidate cytidylyltransferase 2 (CDS2, A0JNC1); CDP-diacylglycerol--glycerol-3-phosphate 3-phosphatidyltransferase, mitochondrial (PGS1, Q2KJ28); Glycerol-3-phosphate acyltransferase; 1-Acyl-sn-glycerol-3-phosphate acyltransferase epsilon; Phosphatidylglycerophosphatase and protein-tyrosine phosphatase 1; Cardiolipin synthase

## Genes in the diagram
GPAM, AGPAT4, PTPMT1, CRLS1

## Metabolites
Anteisoheptadecanoyl-CoA; Anteisotridecanoyl-CoA; CDP-DG(a-13:0/a-17:0); CDP-DG(a-25:0/18:2(9Z,11Z)); Coenzyme A; Cytidine monophosphate; Cytidine triphosphate; Dihydroxyacetone phosphate; Glycerol 3-phosphate; Hydrogen Ion; LysoPA(a-13:0/0:0); NAD; NADH; PA(a-13:0/a-17:0); PG(16:0/16:0); PGP(a-13:0/a-17:0); Phosphate; Pyrophosphate; Water

## Description
Cardiolipin (CL) is an important component of the inner mitochondrial membrane where it constitutes about 20% of the total lipid composition. It is essential for the optimal function of numerous enzymes that are involved in mitochondrial energy metabolism (Wikipedia). Cardiolipin biosynthesis occurs mainly in the mitochondria, but there also exists an alternative synthesis route for CDP-diacylglycerol that takes place in the endoplasmic reticulum. This second route may supplement this pathway. All membrane-localized enzymes are coloured dark green in the image. First, dihydroxyacetone phosphate (or glycerone phosphate) from glycolysis is used by the cytosolic enzyme glycerol-3-phosphate dehydrogenase [NAD(+)] to synthesize sn-glycerol 3-phosphate. Second, the mitochondrial outer membrane enzyme glycerol-3-phosphate acyltransferase esterifies an acyl-group to the sn-1 position of sn-glycerol 3-phosphate to form 1-acyl-sn-glycerol 3-phosphate (lysophosphatidic acid or LPA). Third, the enzyme 1-acyl-sn-glycerol-3-phosphate acyltransferase converts LPA into phosphatidic acid (PA or 1,2-diacyl-sn-glycerol 3-phosphate) by esterifying an acyl-group to the sn-2 position of the glycerol backbone. PA is then transferred to the inner mitochondrial membrane to continue cardiolipin synthesis. Fourth, magnesium-dependent phosphatidate cytidylyltransferase catalyzes the conversion of PA into CDP-diacylglycerol. Fifth, CDP-diacylglycerol--glycerol-3-phosphate 3-phosphatidyltransferase synthesizes phosphatidylglycerophosphate (PGP). Sixth, phosphatidylglycerophosphatase and protein-tyrosine phosphatase dephosphorylates PGP to form phosphatidylglycerol (PG). Last, cardiolipin synthase catalyzes the synthesis of cardiolipin by transferring a phosphatidyl group from a second CDP-diacylglycerol to PG. It requires a divalent metal cation cofactor.

## References
PMID 16305752, PMID 16276094, PMID 19393038